The Consensus Genome-Scale Metabolic Model of Yeast (hongzhonglu/digital_cell_course): Porphyrin and chlorophyll metabolism
Organism: Saccharomyces cerevisiae S288C
11 reactions and 19 genes.

- H+ + L-glycine + succinyl-CoA => 5-aminolevulinate + CO2 + CoA in the mitochondrion. 5-aminolevulinate synthase (EC 2.3.1.37), encoded by HEM1.
- 2 5-aminolevulinate => H+ + 2 H2O + porphobilinogen in the cytoplasm. porphobilinogen synthase (EC 4.2.1.24), encoded by HEM2.
- H2O + 4 porphobilinogen => 4 ammonium + preuroporphyrinogen in the cytoplasm. hydroxymethylbilane synthase (EC 2.5.1.61), encoded by HEM3.
- preuroporphyrinogen => H2O + uroporphyrinogen III in the cytoplasm. uroporphyrinogen-III synthase (EC 4.2.1.75), encoded by HEM4.
- 4 H+ + uroporphyrinogen III => 4 CO2 + coproporphyrinogen III in the cytoplasm. uroporphyrinogen decarboxylase (uroporphyrinogen III) (EC 4.1.1.37), encoded by HEM12.
- coproporphyrinogen III + 2 H+ + oxygen => 2 CO2 + 2 H2O + protoporphyrinogen in the cytoplasm. coproporphyrinogen oxidase (O2 required) (EC 1.3.3.3), encoded by HEM13.
- 3 oxygen + 2 protoporphyrinogen => 6 H2O + 2 protoporphyrin in the mitochondrion. protoporphyrinogen oxidase (EC 1.3.3.4), encoded by HEM14.
- iron(2+) + protoporphyrin => ferroheme b + 2 H+ in the mitochondrion. ferrochelatase (EC 4.99.1.1), encoded by HEM15.
- farnesyl diphosphate + ferroheme b + H2O => diphosphate + heme o in the mitochondrion. Heme O synthase (EC 2.5.1.-), encoded by COX10. PMID 11788607.
- heme o + NADH + oxygen => H2O + heme a + NAD in the mitochondrion. heme O monooxygenase (EC 1.18.1.6), encoded by COX15 or (ARH1 and YAH1). PMID 11788607.
- NADPH [cytoplasm] + 2 iron(3+) [extracellular] <=> H+ [cytoplasm] + 2 iron(2+) [cytoplasm] + NADP(+) [cytoplasm]. Fe(II):NADP+ oxidoreductase (EC 1.16.1.7), encoded by FRE8 or FRE2 or FRE1 or FRE4 or FRE7 or FRE3 or FRE5. added after new annotation (PR #142)